# beta-Lactam resistance - Neisseria meningitidis FAM18 (serogroup C)
KEGG pathway nmc01501
Organism: Neisseria meningitidis FAM18 (serogroup C) (Prokaryotes > Bacteria > Betaproteobacteria > Neisseria)
Derived from the reference map by orthology, which does not show that the pathway is active here.
Class: Human Diseases > Drug resistance: antimicrobial

[Interactions and regulation (reference wiring, genes placed by orthology)]
  porB activates beta-Lactam antibiotics.
  beta-Lactam antibiotics inhibits ponA, penA and the complex of mtrD + mtrC + natC/mtrE.
  beta-Lactam antibiotics indirectly activates NMC1808 [ampG].
  NMC1808 [ampG] indirectly activates NMC0469 [nagZ].

[Genes]
  NMC0469: putative hexosaminidase [K01207; EC 3.2.1.52]
  mtrC (NMC1634): membrane fusion protein, multidrug efflux system [K03585]
  penA (NMC1753): penicillin-binding protein 2 [K03587; EC 3.4.16.4]
  ponA (NMC0414): penicillin-binding protein 1 [K05366; EC 2.4.99.28, 3.4.16.4]
  NMC1808: MFS transporter, PAT family, beta-lactamase induction signal transducer AmpG [K08218]
  natC (NMC1657): outer membrane protein [K12340]
  porB (NMC2020): major outer membrane protein P.IB [K18133]
  mtrD (NMC1633): multidrug efflux pump [K18138]
  mtrE (NMC1632): outer membrane protein, multidrug efflux system [K18139]
